Pathway: Terpenoid backbone biosynthesis - Palleronia sp. THAF1
KEGG pathway maru00900
Organism: Palleronia sp. THAF1 (Prokaryotes > Bacteria > Alphaproteobacteria > Palleronia)
The steps and any description are KEGG's general ones. This genome's genes are matched to them by orthology.
Class: Metabolism > Metabolism of terpenoids and polyketides

Terpenoids, also known as isoprenoids, are a large class of natural products consisting of isoprene (C5) units. There are two biosynthetic pathways, the mevalonate pathway and the non-mevalonate pathway or the MEP/DOXP pathway, for the terpenoid building blocks: isopentenyl diphosphate (IPP) and dimethylallyl diphosphate (DMAPP). The action of prenyltransferases then generates higher-order building blocks: geranyl diphosphate (GPP), farsenyl diphosphate (FPP), and geranylgeranyl diphosphate (GGPP), which are the precursors of monoterpenoids (C10), sesquiterpenoids (C15), and diterpenoids (C20), respectively. Condensation of these building blocks gives rise to the precursors of sterols (C30) and carotenoids (C40). The MEP/DOXP pathway is absent in higher animals and fungi, but in green plants the MEP/DOXP and mevalonate pathways co-exist in separate cellular compartments. The MEP/DOXP pathway, operating in the plastids, is responsible for the formation of essential oil monoterpenes and linalyl acetate, some sesquiterpenes, diterpenes, and carotenoids and phytol. The mevalonate pathway, operating in the cytosol, gives rise to triterpenes, sterols, and most sesquiterpenes.

C5 isoprenoid biosynthesis, non-mevalonate pathway (module M00096, complete in this genome):
1) D-Glyceraldehyde 3-phosphate + Pyruvate <=> 1-Deoxy-D-xylulose 5-phosphate. Pyruvate + D-Glyceraldehyde 3-phosphate <=> 1-Deoxy-D-xylulose 5-phosphate + CO2 (R05636, EC 2.2.1.7). Catalysed by 1-deoxy-D-xylulose-5-phosphate synthase: dxs2 (FIU81_14960).
2) 1-Deoxy-D-xylulose 5-phosphate => 2-C-Methyl-D-erythritol 4-phosphate. 2-C-Methyl-D-erythritol 4-phosphate + NADP+ <=> 1-Deoxy-D-xylulose 5-phosphate + NADPH + H+ (R05688, EC 1.1.1.267). Catalysed by 1-deoxy-D-xylulose-5-phosphate reductoisomerase: dxr (FIU81_09415).
3) 2-C-Methyl-D-erythritol 4-phosphate => 4-(Cytidine 5'-diphospho)-2-C-methyl-D-erythritol. 2-C-Methyl-D-erythritol 4-phosphate + CTP <=> 4-(Cytidine 5'-diphospho)-2-C-methyl-D-erythritol + Diphosphate (R05633, EC 2.7.7.60). Catalysed by 2-C-methyl-D-erythritol 4-phosphate cytidylyltransferase / 2-C-methyl-D-erythritol 2,4-cyclodiphosphate synthase: ispDF (FIU81_07820).
4) 4-(Cytidine 5'-diphospho)-2-C-methyl-D-erythritol => 2-Phospho-4-(cytidine 5'-diphospho)-2-C-methyl-D-erythritol. 4-(Cytidine 5'-diphospho)-2-C-methyl-D-erythritol + ATP <=> 2-Phospho-4-(cytidine 5'-diphospho)-2-C-methyl-D-erythritol + ADP (R05634, EC 2.7.1.148). Catalysed by 4-diphosphocytidyl-2-C-methyl-D-erythritol kinase: ispE (FIU81_14050).
5) 2-Phospho-4-(cytidine 5'-diphospho)-2-C-methyl-D-erythritol => 2-C-Methyl-D-erythritol 2,4-cyclodiphosphate. 2-Phospho-4-(cytidine 5'-diphospho)-2-C-methyl-D-erythritol <=> 2-C-Methyl-D-erythritol 2,4-cyclodiphosphate + CMP (R05637, EC 4.6.1.12). Catalysed by 2-C-methyl-D-erythritol 4-phosphate cytidylyltransferase / 2-C-methyl-D-erythritol 2,4-cyclodiphosphate synthase: ispDF.
6) 2-C-Methyl-D-erythritol 2,4-cyclodiphosphate => 1-Hydroxy-2-methyl-2-butenyl 4-diphosphate. 2-C-Methyl-D-erythritol 2,4-cyclodiphosphate + 2 Reduced ferredoxin <=> 1-Hydroxy-2-methyl-2-butenyl 4-diphosphate + H2O + 2 Oxidized ferredoxin (R08689, EC 1.17.7.1). Catalysed by (E)-4-hydroxy-3-methylbut-2-enyl-diphosphate synthase: ispG (FIU81_09735). Alternatively: 1-Hydroxy-2-methyl-2-butenyl 4-diphosphate + H2O + Oxidized flavodoxin <=> 2-C-Methyl-D-erythritol 2,4-cyclodiphosphate + Reduced flavodoxin (R10859, EC 1.17.7.3). Catalysed by (E)-4-hydroxy-3-methylbut-2-enyl-diphosphate synthase: ispG.
7) 1-Hydroxy-2-methyl-2-butenyl 4-diphosphate => Isopentenyl diphosphate. 1-Hydroxy-2-methyl-2-butenyl 4-diphosphate + 2 Reduced ferredoxin + 2 H+ <=> Isopentenyl diphosphate + 2 Oxidized ferredoxin + H2O (R05884, EC 1.17.7.4). Catalysed by 4-hydroxy-3-methylbut-2-en-1-yl diphosphate reductase: ispH (FIU81_13700).
8) Isopentenyl diphosphate <=> Dimethylallyl diphosphate (R01123, EC 5.3.3.2). Catalysed by isopentenyl-diphosphate Delta-isomerase: idi (FIU81_13805).

C10-C20 isoprenoid biosynthesis, bacteria (module M00364, complete in this genome):
1) Dimethylallyl diphosphate + Isopentenyl diphosphate => Geranyl diphosphate. Dimethylallyl diphosphate + Isopentenyl diphosphate <=> Diphosphate + Geranyl diphosphate (R01658, EC 2.5.1.1). Catalysed by farnesyl diphosphate synthase: ispA (FIU81_14965); geranylgeranyl diphosphate synthase, type II: FIU81_13875.
2) Geranyl diphosphate + Isopentenyl diphosphate => trans,trans-Farnesyl diphosphate. Geranyl diphosphate + Isopentenyl diphosphate <=> Diphosphate + trans,trans-Farnesyl diphosphate (R02003, EC 2.5.1.10). Catalysed by farnesyl diphosphate synthase: ispA; geranylgeranyl diphosphate synthase, type II: FIU81_13875.
3) trans,trans-Farnesyl diphosphate + Isopentenyl diphosphate => Geranylgeranyl diphosphate. trans,trans-Farnesyl diphosphate + Isopentenyl diphosphate <=> Diphosphate + Geranylgeranyl diphosphate (R02061, EC 2.5.1.29). Catalysed by geranylgeranyl diphosphate synthase, type II: FIU81_13875.

Further reactions:
* Acetyl-CoA <=> Acetoacetyl-CoA. 2 Acetyl-CoA <=> CoA + Acetoacetyl-CoA (R00238, EC 2.3.1.16, 2.3.1.9). Catalysed by acetyl-CoA C-acetyltransferase: phbA (FIU81_14085), bktB (FIU81_15145), fadA1 (FIU81_01395), fadA3 (FIU81_08815), thlA (FIU81_04275), fadA2 (FIU81_04930).
* 1-Hydroxy-2-methyl-2-butenyl 4-diphosphate => Dimethylallyl diphosphate. Dimethylallyl diphosphate + 2 Oxidized ferredoxin + H2O <=> 1-Hydroxy-2-methyl-2-butenyl 4-diphosphate + 2 Reduced ferredoxin + 2 H+ (R08210, EC 1.17.7.4). Catalysed by 4-hydroxy-3-methylbut-2-en-1-yl diphosphate reductase: ispH.
* trans,trans-Farnesyl diphosphate => di-trans,poly-cis-Undecaprenyl diphosphate. trans,trans-Farnesyl diphosphate + 8 Isopentenyl diphosphate <=> di-trans,poly-cis-Undecaprenyl diphosphate + 8 Diphosphate (R06447, EC 2.5.1.31). Catalysed by undecaprenyl diphosphate synthase: ispU (FIU81_09425).
* trans,trans-Farnesyl diphosphate => all-trans-Octaprenyl diphosphate. trans,trans-Farnesyl diphosphate + 5 Isopentenyl diphosphate <=> all-trans-Octaprenyl diphosphate + 5 Diphosphate (R09248, EC 2.5.1.90). Catalysed by octaprenyl-diphosphate synthase: ispB (FIU81_14055).
* Geranylgeranyl diphosphate => Phytyl diphosphate. Geranylgeranyl diphosphate + 3 H+ + 3 NADPH <=> Phytyl diphosphate + 3 NADP+ (R02063, EC 1.3.1.83). Catalysed by geranylgeranyl diphosphate/geranylgeranyl-bacteriochlorophyllide a reductase: FIU81_13800.

Compounds on the reference map, across all species:
Pyruvate; Acetyl-CoA; D-Glyceraldehyde 3-phosphate; Isopentenyl diphosphate; Dimethylallyl diphosphate; Acetoacetyl-CoA; Geranyl diphosphate; Geranylgeranyl diphosphate; (S)-3-Hydroxy-3-methylglutaryl-CoA; (R)-Mevalonate; trans,trans-Farnesyl diphosphate; (R)-5-Phosphomevalonate; (2E,6E)-Farnesol; (R)-5-Diphosphomevalonate; all-trans-Hexaprenyl diphosphate; cis-1,4-Polyisoprene; 2-trans,6-trans-Farnesal; all-trans-Nonaprenyl diphosphate; all-trans-Octaprenyl diphosphate; all-trans-Heptaprenyl diphosphate; Protein C-terminal S-farnesyl-L-cysteine; di-trans,poly-cis-Undecaprenyl diphosphate; Protein C-terminal S-farnesyl-L-cysteine methyl ester; Phytyl diphosphate; ditrans,polycis-Polyprenyl diphosphate; Polyprenol; 2-C-Methyl-D-erythritol 4-phosphate; 4-(Cytidine 5'-diphospho)-2-C-methyl-D-erythritol; 2-Phospho-4-(cytidine 5'-diphospho)-2-C-methyl-D-erythritol; 1-Deoxy-D-xylulose 5-phosphate; 2-C-Methyl-D-erythritol 2,4-cyclodiphosphate; 1-Hydroxy-2-methyl-2-butenyl 4-diphosphate; Isoprene; 2-cis,6-trans-Farnesyl diphosphate; all-trans-Decaprenyl diphosphate; trans,octacis-Decaprenyl diphosphate; Farnesylcysteine; 2-cis,6-cis-Farnesyl diphosphate; tritrans,heptacis-Undecaprenyl diphosphate; trans,polycis-Polyprenyl diphosphate; S-Farnesyl protein; trans,trans-Farnesyl phosphate; Isopentenyl phosphate; (R)-Mevalonate 3-phosphate; (R)-Mevalonate 3,5-bisphosphate; trans-Anhydromevalonate 5-phosphate

Modules complete in this genome:
* C10-C20 isoprenoid biosynthesis, bacteria (M00364)
* C5 isoprenoid biosynthesis, non-mevalonate pathway (M00096)

Related pathways:
* Glycolysis / Gluconeogenesis; Ubiquinone and other terpenoid-quinone biosynthesis; Cysteine and methionine metabolism; Carotenoid biosynthesis
